AGORA 1.03 Anaerococcus vaginalis ATCC 51170: Purine catabolism
Organism: Anaerococcus vaginalis ATCC 51170
10 reactions and 9 genes.

1. adenosine hydrolase, EC 3.2.2.1, 3.2.2.7, 3.2.2.8
   Adenosine + H2O → Adenine + D-ribose  (cytosol)
   Genes: g.2788.peg.919

2. Purine-Nucleoside Phosphorylase (Deoxyadenosine), EC 2.4.2.1
   2-deoxyadenosine + phosphate ⇌ 2-Deoxy-D-ribose 1-phosphate + Adenine  (cytosol)
   Genes: g.2788.peg.549

3. Purine-Nucleoside Phosphorylase (Deoxyguanosine), EC 2.4.2.1, 2.4.2.4
   Deoxyguanosine + phosphate ⇌ 2-Deoxy-D-ribose 1-phosphate + Guanine  (cytosol)
   Genes: g.2788.peg.549

4. Purine-Nucleoside Phosphorylase (Deoxyinosine), EC 2.4.2.1, 2.4.2.4
   Deoxyinosine + phosphate ⇌ 2-Deoxy-D-ribose 1-phosphate + Hypoxanthine  (cytosol)
   Genes: g.2788.peg.549

5. Purine-Nucleoside Phosphorylase (Inosine), EC 2.4.2.1, 2.4.2.15
   Inosine + phosphate ⇌ Hypoxanthine + alpha-D-Ribose 1-phosphate  (cytosol)
   Genes: g.2788.peg.549

6. Purine-Nucleoside Phosphorylase (Guanosine), EC 2.4.2.1, 2.4.2.15
   Guanosine + phosphate ⇌ Guanine + alpha-D-Ribose 1-phosphate  (cytosol)
   Genes: g.2788.peg.549

7. Guanine Deaminase, EC 3.5.4.3
   Guanine + H2O + H+ → Ammonium + Xanthine  (cytosol)
   Genes: g.2788.peg.1503

8. xanthine phosphoribosyltransferase, EC 2.4.2.22, 2.4.2.8
   5-Phospho-alpha-D-ribose 1-diphosphate + Xanthine → Diphosphate + Xanthosine 5-phosphate  (cytosol)
   Genes: g.2788.peg.342 or g.2788.peg.199

9. Xanthine:NAD+ Oxidoreductase
   H2O + NAD+ + Xanthine → H+ + NADH + Urate  (cytosol)
   Genes: (g.2788.peg.1514 or g.2788.peg.1541) and g.2788.peg.1626 and (g.2788.peg.1514 or g.2788.peg.1719)

10. 5-Nucleotidase (IMP), EC 3.1.3.5, 3.1.3.99
   H2O + IMP → Inosine + phosphate  (cytosol)